One subsystem of AGORA2 Streptococcus agalactiae MRI Z1 219, a genome-scale metabolic model of Streptococcus agalactiae MRI Z1 219, version 2.01: 10 reactions.

- ATP + Cobinamide + H+ <=> Adenosyl cobinamide + triphosphate(5-) in the cytosol. Cobinamide adenyltransferase (EC 2.5.1.17), no gene assigned. MetaNetX MNXR81868.
- Adenosyl cobinamide + ATP => Adenosyl cobinamide phosphate + ADP + H+ in the cytosol. Adenosyl cobinamide kinase (EC 2.7.1.156), no gene assigned. MetaNetX MNXR81559.
- Adenosyl cobinamide phosphate + GTP + H+ => Adenosine-GDP-cobinamide + Diphosphate in the cytosol. Adenosyl cobinamide phosphate guanyltransferase (EC 2.7.1.156), no gene assigned. MetaNetX MNXR356.
- Adenosine-GDP-cobinamide + N1-(alpha-D-ribosyl)-5,6-dimethylbenzimidazole => Adenosylcobalamin + GMP + H+ in the cytosol. Adenosylcobalamin 5-phosphate synthase (EC 3.1.3.73), no gene assigned. MetaNetX MNXR81563.
- 2 S-Adenosyl-L-methionine + Coproporphyrinogen III => 2 CO2 + 2 5-Deoxyadenosine + 2 L-methionine + Protoporphyrinogen IX in the cytosol. Oxygen Independent coproporphyrinogen-III oxidase (EC 1.3.99.22), no gene assigned. MetaNetX MNXR1273.
- 3 Fumarate + Protoporphyrinogen IX => Protoporphyrin + 3 Succinate in the cytosol. protoporphyrinogen oxidase (anaerobic) (EC 1.3.3.4), no gene assigned. MetaNetX MNXR69778.
- N1-(5-Phospho-alpha-D-ribosyl)-5,6-dimethylbenzimidazole + H2O => phosphate + N1-(alpha-D-ribosyl)-5,6-dimethylbenzimidazole in the cytosol. alpha-ribazole 5-phosphate phosphatase (EC 3.1.3.-), no gene assigned. MetaNetX MNXR4671.
- 2 S-Adenosyl-L-methionine + Uroporphyrinogen III => 2 S-Adenosyl-L-homocysteine + dihydrosirohydrochlorin + H+ in the cytosol. uroporphyrinogen methyltransferase (EC 2.1.1.107), no gene assigned. MetaNetX MNXR5286.
- dihydrosirohydrochlorin + NAD+ => H+ + NADH + sirohydrochlorin in the cytosol. sirohydrochlorin dehydrogenase (NAD) (EC 1.3.1.76, 2.1.1.107), no gene assigned. MetaNetX MNXR69898.
- Fe2+ + sirohydrochlorin => 3 H+ + Siroheme in the cytosol. sirohydrochlorin ferrochelatase (EC 2.1.1.107, 1.3.1.76, 4.99.1.4), no gene assigned. MetaNetX MNXR69900.

Subsystem: Vitamin B12 metabolism